Cardiolipin Biosynthesis CL(a-13:0/i-20:0/i-13:0/i-22:0) (SMP0047976, PW048882)

Organism: Homo sapiens
Category: Disease

Description
Cardiolipin (CL) is an important component of the inner mitochondrial membrane where it constitutes about 20% of the total lipid composition. It is essential for the optimal function of numerous enzymes that are involved in mitochondrial energy metabolism. (Wikipedia) Cardiolipin biosynthesis occurs mainly in the mitochondria, but there also exists an alternative synthesis route for CDP-diacylglycerol that takes place in the endoplasmic reticulum. This second route may supplement this pathway. All membrane-localized enzymes are coloured dark green in the image. First, dihydroxyacetone phosphate (or glycerone phosphate) from glycolysis is used by the cytosolic enzyme glycerol-3-phosphate dehydrogenase [NAD(+)] to synthesize sn-glycerol 3-phosphate. Second, the mitochondrial outer membrane enzyme glycerol-3-phosphate acyltransferase esterifies an acyl-group to the sn-1 position of sn-glycerol 3-phosphate to form 1-acyl-sn-glycerol 3-phosphate (lysophosphatidic acid or LPA). Third, the enzyme 1-acyl-sn-glycerol-3-phosphate acyltransferase converts LPA into phosphatidic acid (PA or 1,2-diacyl-sn-glycerol 3-phosphate) by esterifying an acyl-group to the sn-2 position of the glycerol backbone. PA is then transferred to the inner mitochondrial membrane to continue cardiolipin synthesis. Fourth, magnesium-dependent phosphatidate cytidylyltransferase catalyzes the conversion of PA into CDP-diacylglycerol. Fifth, CDP-diacylglycerol--glycerol-3-phosphate 3-phosphatidyltransferase synthesizes phosphatidylglycerophosphate (PGP). Sixth, phosphatidylglycerophosphatase and protein-tyrosine phosphatase dephosphorylates PGP to form phosphatidylglycerol (PG). Last, cardiolipin synthase catalyzes the synthesis of cardiolipin by transferring a phosphatidyl group from a second CDP-diacylglycerol to PG. It requires a divalent metal cation cofactor. Newly synthesized cardiolipins undergo remodeling, a process carried out by the enzyme tafazzin. A mutated tafazzin gene disrupts this post-synthetic remodeling and causes Barth syndrome (BTHS), an X-linked human disease (PMID: 16973164). BTHS patients seem to lack acyl specificity and consequently, many potential cardiolipin species can exist (PMID: 16226238).

Steps
1. NADH + Dihydroxyacetone phosphate + Hydrogen Ion => NAD + Glycerol 3-phosphate; enzyme: Glycerol-3-phosphate dehydrogenase [NAD(+)], cytoplasmic (GPD1)
2. Anteisotridecanoyl-CoA + Glycerol 3-phosphate => Coenzyme A + LPA(a-13:0/0:0); enzyme: Glycerol-3-phosphate acyltransferase 1, mitochondrial (GPAM)
3. LPA(a-13:0/0:0) + Isoeicosanoyl-CoA => Coenzyme A + PA(a-13:0/i-20:0); enzyme: 1-acyl-sn-glycerol-3-phosphate acyltransferase epsilon (AGPAT5)
4. Cytidine triphosphate + PA(a-13:0/i-20:0) => CDP-DG(a-13:0/i-20:0) + Pyrophosphate; enzyme: Phosphatidate cytidylyltransferase 2 (CDS2); EC 2.7.7.41
5. CDP-DG(a-13:0/i-20:0) + Glycerol 3-phosphate => Cytidine monophosphate + PGP(a-13:0/i-20:0); enzyme: CDP-diacylglycerol--glycerol-3-phosphate 3-phosphatidyltransferase, mitochondrial (PGS1); EC 2.7.8.5
6. Water + PGP(a-13:0/i-20:0) => PG(a-13:0/i-20:0) + Phosphate; enzyme: Phosphatidylglycerophosphatase and protein-tyrosine phosphatase 1 (PTPMT1)
7. PG(a-13:0/i-20:0) + CDP-DG(i-13:0/i-22:0) => Cytidine monophosphate + CL(a-13:0/i-20:0/i-13:0/i-22:0); enzyme: Cardiolipin synthase (CRLS1)

Linked pathways
Glycolysis via Dihydroxyacetone phosphate

Proteins
Phosphatidate cytidylyltransferase 2 (CDS2, O95674); Cardiolipin synthase (CRLS1, Q9UJA2); CDP-diacylglycerol--glycerol-3-phosphate 3-phosphatidyltransferase, mitochondrial (PGS1, Q32NB8); Glycerol-3-phosphate acyltransferase 1, mitochondrial (GPAM, Q9HCL2); Glycerol-3-phosphate dehydrogenase [NAD(+)], cytoplasmic (GPD1, P21695); Phosphatidylglycerophosphatase and protein-tyrosine phosphatase 1 (PTPMT1, Q8WUK0); 1-acyl-sn-glycerol-3-phosphate acyltransferase epsilon (AGPAT5, Q9NUQ2)

Metabolites
Anteisotridecanoyl-CoA; CDP-DG(a-13:0/i-20:0); CDP-DG(i-13:0/i-22:0); CL(a-13:0/i-20:0/i-13:0/i-22:0); Coenzyme A; Cytidine monophosphate; Cytidine triphosphate; Dihydroxyacetone phosphate; Glycerol 3-phosphate; Hydrogen Ion; Isoeicosanoyl-CoA; LPA(a-13:0/0:0); NAD; NADH; PA(a-13:0/i-20:0); PG(a-13:0/i-20:0); PGP(a-13:0/i-20:0); Phosphate; Pyrophosphate; Water

References
PMID 16678169, PMID 21173190, PMID 22409430, PMID 18238778, PMID 16460752, PMID 24549054, PMID 7772607, PMID 14702039, PMID 17974005